AGORA2 Anaerostipes hadrus DSM 3319: Purine synthesis
Organism: Anaerostipes hadrus DSM 3319
11 reactions and 10 genes.

- N6-(1,2-Dicarboxyethyl)-AMP <-> AMP + Fumarate in the cytosol. adenylsuccinate lyase (EC 4.3.2.2), encoded by 649757.3.peg.1227.
- (S)-2-[5-Amino-1-(5-phospho-D-ribosyl)imidazole-4-carboxamido]succinate <-> 5-Amino-1-(5-Phospho-D-ribosyl)imidazole-4-carboxamide + Fumarate in the cytosol. adenylosuccinate lyase (EC 4.3.2.2), encoded by 649757.3.peg.1227.
- 10-Formyltetrahydrofolate + 5-Amino-1-(5-Phospho-D-ribosyl)imidazole-4-carboxamide <-> 5-Formamido-1-(5-phospho-D-ribosyl)imidazole-4-carboxamide + 5,6,7,8-Tetrahydrofolate in the cytosol. Phosphoribosylaminoimidazolecarboxamide Formyltransferase (EC 2.1.2.3), encoded by 649757.3.2346_12.peg.
- Water + IMP <-> 5-Formamido-1-(5-phospho-D-ribosyl)imidazole-4-carboxamide in the cytosol. IMP Cyclohydrolase (EC 2.1.2.3, 3.5.4.10), encoded by 649757.3.2345.peg.
- L-glutamine + Water + 5-Phospho-alpha-D-ribose 1-diphosphate -> L-glutamate + Diphosphate + 5-Phospho-beta-D-ribosylamine in the cytosol. Glutamine Phosphoribosyldiphosphate Amidotransferase (EC 2.4.2.14), encoded by 649757.3.1226.peg.
- ATP + Glycine + 5-Phospho-beta-D-ribosylamine -> ADP + N1-(5-Phospho-D-ribosyl)glycinamide + proton + hydrogenphosphate in the cytosol. phosphoribosylglycinamide synthetase (EC 6.3.4.13), encoded by 649757.3.465.peg.
- 10-Formyltetrahydrofolate + N1-(5-Phospho-D-ribosyl)glycinamide -> N2-Formyl-N1-(5-phospho-D-ribosyl)glycinamide + proton + 5,6,7,8-Tetrahydrofolate in the cytosol. phosphoribosylglycinamide formyltransferase, irreversible (EC 2.1.2.2), encoded by 649757.3.466_3.peg.
- ATP + N2-Formyl-N1-(5-phospho-D-ribosyl)glycinamide + L-glutamine + Water -> ADP + 2-(Formamido)-N1-(5-phospho-D-ribosyl)acetamidine + L-glutamate + proton + hydrogenphosphate in the cytosol. Phosphoribosylformylglycinamidine Synthase (EC 6.3.5.3), encoded by 649757.3.2242_5_6.peg or 649757.3.2242_5_6.peg.
- ATP + 2-(Formamido)-N1-(5-phospho-D-ribosyl)acetamidine -> ADP + 5-amino-1-(5-phospho-D-ribosyl)imidazole + 2 proton + hydrogenphosphate in the cytosol. phosphoribosylaminoimidazole synthase (EC 6.3.3.1), encoded by 649757.3.467_8.peg.
- 5-amino-1-(5-phospho-D-ribosyl)imidazole + ATP + Bicarbonate -> 5-amino-1-(5-phospho-D-ribosyl)imidazole-4-carboxylate + ADP + proton + hydrogenphosphate in the cytosol. Phosphoribosylaminoimidazole carboxylase (EC 4.1.1.21), encoded by 649757.3.469_9.peg.
- 5-amino-1-(5-phospho-D-ribosyl)imidazole-4-carboxylate + L-aspartate + ATP -> (S)-2-[5-Amino-1-(5-phospho-D-ribosyl)imidazole-4-carboxamido]succinate + ADP + proton + hydrogenphosphate in the cytosol. phosphoribosylaminoimidazolesuccinocarboxamide synthase (EC 6.3.2.6), encoded by 649757.3.1933_10.peg.

Genes: 649757.3.peg.1227, 649757.3.2346_12.peg, 649757.3.469_9.peg, 649757.3.466_3.peg, 649757.3.1226.peg, 649757.3.2345.peg, 649757.3.465.peg, 649757.3.467_8.peg, 649757.3.1933_10.peg, 649757.3.2242_5_6.peg